# Cardiolipin Biosynthesis CL(18:1(9Z)/20:5(5Z,8Z,11Z,14Z,17Z)/22:5(4Z,7Z,10Z,13Z,16Z)/18:4(6Z,9Z,12Z,15Z)) (PW298939)

Organism: Mus musculus
Category: Metabolic
Propagated by homology from PW217568

## Description
Cardiolipin (CL) is an important component of the inner mitochondrial membrane where it constitutes about 20% of the total lipid composition. It is essential for the optimal function of numerous enzymes that are involved in mitochondrial energy metabolism (Wikipedia). Cardiolipin biosynthesis occurs mainly in the mitochondria, but there also exists an alternative synthesis route for CDP-diacylglycerol that takes place in the endoplasmic reticulum. This second route may supplement this pathway. All membrane-localized enzymes are coloured dark green in the image. First, dihydroxyacetone phosphate (or glycerone phosphate) from glycolysis is used by the cytosolic enzyme glycerol-3-phosphate dehydrogenase [NAD(+)] to synthesize sn-glycerol 3-phosphate. Second, the mitochondrial outer membrane enzyme glycerol-3-phosphate acyltransferase esterifies an acyl-group to the sn-1 position of sn-glycerol 3-phosphate to form 1-acyl-sn-glycerol 3-phosphate (lysophosphatidic acid or LPA). Third, the enzyme 1-acyl-sn-glycerol-3-phosphate acyltransferase converts LPA into phosphatidic acid (PA or 1,2-diacyl-sn-glycerol 3-phosphate) by esterifying an acyl-group to the sn-2 position of the glycerol backbone. PA is then transferred to the inner mitochondrial membrane to continue cardiolipin synthesis. Fourth, magnesium-dependent phosphatidate cytidylyltransferase catalyzes the conversion of PA into CDP-diacylglycerol. Fifth, CDP-diacylglycerol--glycerol-3-phosphate 3-phosphatidyltransferase synthesizes phosphatidylglycerophosphate (PGP). Sixth, phosphatidylglycerophosphatase and protein-tyrosine phosphatase dephosphorylates PGP to form phosphatidylglycerol (PG). Last, cardiolipin synthase catalyzes the synthesis of cardiolipin by transferring a phosphatidyl group from a second CDP-diacylglycerol to PG. It requires a divalent metal cation cofactor.

## Reactions among these elements
1. Dihydroxyacetone phosphate + NADH => Glycerol 3-phosphate + NAD; catalyst: Glycerol-3-phosphate dehydrogenase [NAD(+)], cytoplasmic (Gpd1)
2. CDP-DG(18:1(9Z)/20:5(5Z,8Z,11Z,14Z,17Z)) + Glycerol 3-phosphate => PGP(18:1(9Z)/20:5(5Z,8Z,11Z,14Z,17Z)) + Cytidine monophosphate; catalyst: CDP-diacylglycerol--glycerol-3-phosphate 3-phosphatidyltransferase, mitochondrial
3. Oleoyl-CoA + Glycerol 3-phosphate => Coenzyme A + LysoPA(18:1(9Z)/0:0); catalyst: Glycerol-3-phosphate acyltransferase (Gpam), glycerol-3-phosphate acyltransferase
4. LysoPA(18:1(9Z)/0:0) + Eicosapentaenoyl-CoA => Coenzyme A + PA(18:1(9Z)/20:5(5Z,8Z,11Z,14Z,17Z)); catalyst: 1-Acyl-sn-glycerol-3-phosphate acyltransferase epsilon

## Proteins
Glycerol-3-phosphate dehydrogenase [NAD(+)], cytoplasmic (Gpd1, P13707); Glycerol-3-phosphate dehydrogenase [NAD(+)], cytoplasmic (Gpd1, Q5DTS5); 1-Acyl-sn-glycerol-3-phosphate acyltransferase epsilon (Agpat5, Q9D1E8); 1-acyl-sn-glycerol-3-phosphate acyltransferase epsilon (Agpat5, Q8CGN6); Phosphatidate cytidylyltransferase 2 (Cds2, Q99L43); Phosphatidate cytidylyltransferase 2 (Cds2, Q6NSU1); CDP-diacylglycerol--glycerol-3-phosphate 3-phosphatidyltransferase, mitochondrial (Pgs1, Q8BHF7); CDP-diacylglycerol--glycerol-3-phosphate 3-phosphatidyltransferase, mitochondrial (Pgs1, Q8R4R7); Phosphatidylglycerophosphatase and protein-tyrosine phosphatase 1 (Ptpmt1, Q66GT5); Phosphatidylglycerophosphatase and protein-tyrosine phosphatase 1 (Ptpmt1, Q9D622); Glycerol-3-phosphate acyltransferase; Cardiolipin synthase

## Genes in the diagram
Gpam, Crls1

## Metabolites
CDP-DG(18:1(9Z)/20:5(5Z,8Z,11Z,14Z,17Z)); Coenzyme A; Cytidine monophosphate; Cytidine triphosphate; Dihydroxyacetone phosphate; Eicosapentaenoyl-CoA; Glycerol 3-phosphate; Hydrogen Ion; LysoPA(18:1(9Z)/0:0); NAD; NADH; Oleoyl-CoA; PA(18:1(9Z)/20:5(5Z,8Z,11Z,14Z,17Z)); PG(16:0/16:0); PGP(18:1(9Z)/20:5(5Z,8Z,11Z,14Z,17Z)); Phosphate; Pyrophosphate; Water